One subsystem of 180_genome (pavan-kumar-s/community_modelling), a genome-scale metabolic model of an organism or community that the file does not name: 14 reactions and 2 genes.

1. Adenosine ribohydrolase, EC 3.2.2.1
   H2O + Adenosine -> Adenine + D-Ribose  (cytosol)
   Genes: NODE_1_300957_301892

2. Xanthosine ribohydrolase, EC 3.2.2.1
   H2O + Xanthosine <-> D-Ribose + XAN  (cytosol)
   Genes: NODE_1_300957_301892

3. N-D-ribosylpurine ribohydrolase, EC 3.2.2.1
   H2O + Nebularine <-> D-Ribose + Purine  (cytosol)
   Genes: NODE_1_300957_301892

4. N-D-ribosylpurine ribohydrolase, EC 3.2.2.1
   H2O + Nebularine <-> Purine + beta-D-Ribofuranose  (cytosol)
   Genes: NODE_1_300957_301892

5. Adenosine ribohydrolase, EC 3.2.2.1
   H2O + Adenosine <-> Adenine + beta-D-Ribofuranose  (cytosol)
   Genes: NODE_1_300957_301892

6. Guanosine ribohydrolase, EC 3.2.2.1
   H2O + Guanosine <-> Guanine + beta-D-Ribofuranose  (cytosol)
   Genes: NODE_1_300957_301892

7. Inosine ribohydrolase, EC 3.2.2.1
   H2O + Inosine <-> HYXN + beta-D-Ribofuranose  (cytosol)

8. hypoxanthine:NAD+ oxidoreductase, EC 1.17.1.4, 1.1.1.204
   H2O + NAD + HYXN <-> H+ + NADH + XAN  (cytosol)
   Genes: NODE_1_1304994_1307222

9. xanthine:NAD+ oxidoreductase, EC 1.17.1.4, 1.1.1.204
   H2O + NAD + XAN <-> H+ + NADH + Urate  (cytosol)
   Genes: NODE_1_1304994_1307222

10. Xanthosine ribohydrolase, EC 3.2.2.1
   H2O + Xanthosine <-> XAN + beta-D-Ribofuranose  (cytosol)
   Genes: NODE_1_300957_301892

11. N-Ribosylnicotinamide ribohydrolase, EC 3.2.2.1
   H2O + N-Ribosylnicotinamide -> H+ + D-Ribose + Nicotinamide  (cytosol)
   Genes: NODE_1_300957_301892

12. Guanosine ribohydrolase, EC 3.2.2.1
   H2O + Guanosine -> D-Ribose + Guanine  (cytosol)
   Genes: NODE_1_300957_301892

13. Inosine ribohydrolase, EC 3.2.2.1
   H2O + Inosine -> D-Ribose + HYXN  (cytosol)

14. N-ribosylnicotinamide ribohydrolase, EC 3.2.2.1
   H2O + N-Ribosylnicotinamide -> H+ + Nicotinamide + beta-D-Ribofuranose  (cytosol)
   Genes: NODE_1_300957_301892

Subsystem: guanosine nucleotides degradation I